A KEGG organism pathway
Organism: Picosynechococcus sp. PCC 73109 (Prokaryotes > Bacteria > Cyanobacteriota > Picosynechococcus)
The steps and any description are KEGG's general ones. This genome's genes are matched to them by orthology.
Only part of this genome's gene assignments is listed here.

Reactions
  5-Fluoromuconolactone => 2-Maleylacetate. 5-Fluoromuconolactone + H2O <=> 2-Maleylacetate + Hydrofluoric acid (R08120, EC 3.1.1.45). Catalysed by carboxymethylenebutenolidase: AWQ23_13770.
  4-Fluoromuconolactone => 2-Maleylacetate. 4-Fluoromuconolactone + H2O <=> 2-Maleylacetate + Hydrofluoric acid (R08121, EC 3.1.1.45). Catalysed by carboxymethylenebutenolidase: AWQ23_13770.

The pathway described above: Fluorobenzoate degradation - Picosynechococcus sp. PCC 73109
KEGG pathway syv00364
Class: Metabolism > Xenobiotics biodegradation and metabolism
